The Consensus Genome-Scale Metabolic Model of Yeast (vttresearch/Comp2GPR): Steroid biosynthesis
Organism: Saccharomyces cerevisiae S288C
43 reactions and 20 genes.

reaction | equation | compartment | EC | gene rule | PMID
r_0126: acyl-CoA:sterol acyltransferase (oleoyl-CoA:episterol), ER membrane | oleoyl-CoA + episterol <-> coenzyme A + episteryl oleate | endoplasmic reticulum membrane | 2.3.1.26 | ARE1 or ARE2 | 10672016
r_0127: acyl-CoA:sterol acyltransferase (oleoyl-CoA:ergosterol), ER membrane | oleoyl-CoA + ergosterol -> coenzyme A + ergosteryl oleate | endoplasmic reticulum membrane | 2.3.1.26 | ARE1 or ARE2 | 10672016
r_0128: acyl-CoA:sterol acyltransferase (oleoyl-CoA:fecosterol), ER membrane | oleoyl-CoA + fecosterol <-> coenzyme A + fecosteryl oleate | endoplasmic reticulum membrane | 2.3.1.26 | ARE1 or ARE2 | 10672016
r_0129: acyl-CoA:sterol acyltransferase (oleoyl-CoA:lanosterol), ER membrane | oleoyl-CoA + lanosterol -> coenzyme A + lanosteryl oleate | endoplasmic reticulum membrane | 2.3.1.26 | ARE1 or ARE2 | 10672016
r_0130: acyl-CoA:sterol acyltransferase (oleoyl-CoA:zymosterol), ER membrane | oleoyl-CoA + zymosterol <-> coenzyme A + zymosteryl oleate | endoplasmic reticulum membrane | 2.3.1.26 | ARE1 or ARE2 | 10672016
r_0131: acyl-CoA:sterol acyltransferase (palmitoleoyl-CoA:episterol), ER membrane | palmitoleoyl-CoA(4-) + episterol <-> coenzyme A + episteryl palmitoleate | endoplasmic reticulum membrane | 2.3.1.26 | ARE1 or ARE2 | 10672016
r_0132: acyl-CoA:sterol acyltransferase (palmitoleoyl-CoA:ergosterol), ER membrane | palmitoleoyl-CoA(4-) + ergosterol <-> coenzyme A + ergosteryl palmitoleate | endoplasmic reticulum membrane | 2.3.1.26 | ARE1 or ARE2 | 10672016
r_0133: acyl-CoA:sterol acyltransferase (palmitoleoyl-CoA:fecosterol), ER membrane | palmitoleoyl-CoA(4-) + fecosterol <-> coenzyme A + fecosteryl palmitoleate | endoplasmic reticulum membrane | 2.3.1.26 | ARE1 or ARE2 | 10672016
r_0134: acyl-CoA:sterol acyltransferase (palmitoleoyl-CoA:lanosterol), ER membrane | palmitoleoyl-CoA(4-) + lanosterol <-> coenzyme A + lanosteryl palmitoleate | endoplasmic reticulum membrane | 2.3.1.26 | ARE1 or ARE2 | 10672016
r_0135: acyl-CoA:sterol acyltransferase (palmitoleoyl-CoA:zymosterol), ER membrane | palmitoleoyl-CoA(4-) + zymosterol <-> coenzyme A + zymosteryl palmitoleate | endoplasmic reticulum membrane | 2.3.1.26 | ARE1 or ARE2 | 10672016
r_0244: C-s24 sterol reductase | ergosta-5,7,22,24(28)-tetraen-3beta-ol + H+ + NADPH -> ergosterol + NADP(+) | endoplasmic reticulum | 1.3.1.71 | ERG4 | -
r_0698: lanosterol synthase | (S)-2,3-epoxysqualene -> lanosterol | cytoplasm | 5.4.99.7 | ERG7 | -
r_0317: cytochrome P450 lanosterol 14-alpha-demethylase (NADP) | 2 H+ + lanosterol + 3 NADPH + 3 oxygen -> 4,4-dimethyl-5alpha-cholesta-8,14,24-trien-3beta-ol + formate + 4 H2O + 3 NADP(+) | cytoplasm | 1.14.13.70, 1.6.2.4 | NCP1 | 10622712
r_0231: C-14 sterol reductase | 4,4-dimethyl-5alpha-cholesta-8,14,24-trien-3beta-ol + H+ + NADPH -> 14-demethyllanosterol + NADP(+) | cytoplasm | 1.3.1.70 | ERG24 | -
r_0241: C-4 sterol methyl oxidase (4,4-dimethylzymosterol) | 14-demethyllanosterol [cytoplasm] + 5 H+ [cytoplasm] + 3 oxygen [cytoplasm] + 6 Ferrocytochrome b5 [endoplasmic reticulum membrane] -> 4beta-methylzymosterol-4alpha-carboxylic acid [cytoplasm] + 4 H2O [cytoplasm] + 6 Ferricytochrome b5 [endoplasmic reticulum membrane] | several | 1.14.13.72 | ERG25 and ERG26 and ERG27 | -
r_0235: C-3 sterol dehydrogenase (4-methylzymosterol) | 4beta-methylzymosterol-4alpha-carboxylic acid + NAD -> 3-dehydro-4-methylzymosterol + carbon dioxide + NADH | cytoplasm | 1.1.1.170 | ERG25 and ERG26 and ERG27 | -
r_0236: C-3 sterol keto reductase (4-methylzymosterol) | 3-dehydro-4-methylzymosterol + H+ + NADPH -> 4alpha-methylzymosterol + NADP(+) | cytoplasm | 1.1.1.270 | ERG25 and ERG26 and ERG27 | -
r_0238: C-4 methyl sterol oxidase | 4alpha-methylzymosterol + H+ + NADPH + oxygen -> H2O + NADP(+) + zymosterol intermediate 1a | cytoplasm | 1.14.13.72 | ERG25 and ERG26 and ERG27 | -
r_0234: C-3 sterol dehydrogenase | NADP(+) + zymosterol intermediate 1c -> carbon dioxide + NADPH + zymosterol intermediate 2 | cytoplasm | 1.1.1.170 | ERG25 and ERG26 and ERG27 | 22194828
r_0237: C-3 sterol keto reductase (zymosterol) | H+ + NADPH + zymosterol intermediate 2 -> NADP(+) + zymosterol | cytoplasm | 1.1.1.270 | ERG25 and ERG26 and ERG27 | -
r_0986: S-adenosyl-methionine delta-24-sterol-c-methyltransferase | S-adenosyl-L-methionine + zymosterol -> fecosterol + H+ + S-adenosyl-L-homocysteine | cytoplasm | 2.1.1.41 | CDC42 or ERG6 | -
r_0243: C-8 sterol isomerase | fecosterol -> episterol | cytoplasm | 5.-.-.- | ERG2 | -
r_0242: C-5 sterol desaturase | episterol + H+ + NADPH + oxygen -> ergosta-5,7,24(28)-trien-3beta-ol + 2 H2O + NADP(+) | cytoplasm | 1.14.19.20 | ERG3 | -
r_0233: C-22 sterol desaturase (NADP) | ergosta-5,7,24(28)-trien-3beta-ol + H+ + NADPH + oxygen -> ergosta-5,7,22,24(28)-tetraen-3beta-ol + 2 H2O + NADP(+) | cytoplasm | 1.14.19.41 | ERG5 | -
r_1682: cholestenol delta-isomerase, lumped reaction | oxygen + S-adenosyl-L-methionine + zymosterol -> ergosta-5,7,22,24(28)-tetraen-3beta-ol + H+ + 2 H2O + S-adenosyl-L-homocysteine | cytoplasm | - | - | -
r_0239: C-4 methyl sterol oxidase | H+ + NADPH + oxygen + zymosterol intermediate 1a -> 2 H2O + NADP(+) + zymosterol intermediate 1b | cytoplasm | 1.14.13.72 | ERG25 and ERG26 and ERG27 | -
r_0240: C-4 methyl sterol oxidase | NADPH + oxygen + zymosterol intermediate 1b -> H2O + NADP(+) + zymosterol intermediate 1c | cytoplasm | 1.14.13.72 | ERG25 and ERG26 and ERG27 | 22194828
r_1010: squalene epoxidase (NAD) | H+ + NADH + oxygen + squalene -> (S)-2,3-epoxysqualene + H2O + NAD | endoplasmic reticulum | 1.14.14.17 | ERG1 | 10622712
r_1011: squalene epoxidase (NADP) | H+ + NADPH + oxygen + squalene -> (S)-2,3-epoxysqualene + H2O + NADP(+) | endoplasmic reticulum | 1.14.14.17 | ERG1 | 10622712
r_1012: squalene synthase | 2 farnesyl diphosphate + H+ + NADPH -> 2 diphosphate + NADP(+) + squalene | cytoplasm | 2.5.1.21 | ERG9 | -
r_1068: UDP-glucose:ergosterol glucosyltransferase | ergosterol + UDP-D-glucose -> ergosterol 3-beta-D-glucoside + H+ + UDP | cytoplasm | 2.4.1.173 | ATG26 | 10224056
r_3252: ergosteryl ester hydrolase (16:1), lipid particle | ergosteryl palmitoleate + H2O -> ergosterol + H+ + palmitoleate | lipid particle | 3.1.1.13 | TGL1 or YEH1 or YEH2 | 16835446, 14640980
r_3253: ergosteryl ester hydrolase (18:1), lipid particle | H2O + ergosteryl oleate -> ergosterol + H+ + oleate | lipid particle | 3.1.1.13 | TGL1 or YEH1 or YEH2 | 16835446, 14640980
r_3254: episteryl ester hydrolase (16:1), lipid particle | H2O + episteryl palmitoleate -> H+ + palmitoleate + episterol | lipid particle | 3.1.1.13 | TGL1 or YEH1 or YEH2 | 16835446
r_3255: episteryl ester hydrolase (18:1), lipid particle | H2O + episteryl oleate -> H+ + oleate + episterol | lipid particle | 3.1.1.13 | TGL1 or YEH1 or YEH2 | 16835446
r_3256: fecosteryl ester hydrolase (16:1), lipid particle | H2O + fecosteryl palmitoleate -> fecosterol + H+ + palmitoleate | lipid particle | 3.1.1.13 | TGL1 or YEH1 or YEH2 | 16835446
r_3257: fecosteryl ester hydrolase (18:1), lipid particle | H2O + fecosteryl oleate -> fecosterol + H+ + oleate | lipid particle | 3.1.1.13 | TGL1 or YEH1 or YEH2 | 16835446
r_3258: lanosteryl ester hydrolase (16:1), lipid particle | H2O + lanosteryl palmitoleate -> H+ + palmitoleate + lanosterol | lipid particle | 3.1.1.13 | TGL1 or YEH1 or YEH2 | 16835446
r_3259: lanosteryl ester hydrolase (18:1), lipid particle | H2O + lanosteryl oleate -> H+ + oleate + lanosterol | lipid particle | 3.1.1.13 | TGL1 or YEH1 or YEH2 | 16835446
r_3260: zymosteryl ester hydrolase (16:1), lipid particle | H2O + zymosteryl palmitoleate -> H+ + zymosterol + palmitoleate | lipid particle | 3.1.1.13 | TGL1 or YEH1 or YEH2 | 16835446
r_3261: zymosteryl ester hydrolase (18:1), lipid particle | H2O + zymosteryl oleate -> H+ + zymosterol + oleate | lipid particle | 3.1.1.13 | TGL1 or YEH1 or YEH2 | 16835446
r_3262: zymosteryl ester hydrolase (16:1), cell envelope | H2O + zymosteryl palmitoleate -> H+ + zymosterol + palmitoleate | cell envelope | 3.1.1.13 | TGL1 or YEH1 or YEH2 | 15632184
r_3263: zymosteryl ester hydrolase (18:1), cell envelope | H2O + zymosteryl oleate -> H+ + zymosterol + oleate | cell envelope | 3.1.1.13 | TGL1 or YEH1 or YEH2 | 15632184